Arginine and proline metabolism - Burkholderia mallei BMQ
KEGG pathway bmaq00330
Organism: Burkholderia mallei BMQ (Prokaryotes > Bacteria > Betaproteobacteria > Burkholderia)
Genes are placed on KEGG's reference pathway by orthology. The organism may not use every step.
Class: Metabolism > Amino acid metabolism

Arginine succinyltransferase pathway, arginine => glutamate (module M00879, complete in this genome)
Step 1: L-Arginine => N2-Succinyl-L-arginine. Succinyl-CoA + L-Arginine <=> CoA + N2-Succinyl-L-arginine (R00832, EC 2.3.1.109). Catalysed by arginine N-succinyltransferase: aruF (DM76_1941), astA (DM76_1942).
Step 2: N2-Succinyl-L-arginine => N2-Succinyl-L-ornithine. N2-Succinyl-L-arginine + 2 H2O <=> N2-Succinyl-L-ornithine + CO2 + 2 Ammonia (R04189, EC 3.5.3.23). Catalysed by succinylarginine dihydrolase: astB (DM76_1944).
Step 3: N2-Succinyl-L-ornithine => N-Succinyl-L-glutamate 5-semialdehyde. N2-Succinyl-L-ornithine + 2-Oxoglutarate <=> N-Succinyl-L-glutamate 5-semialdehyde + L-Glutamate (R04217, EC 2.6.1.81). Catalysed by succinylornithine aminotransferase: astC (DM76_1940).
Step 4: N-Succinyl-L-glutamate 5-semialdehyde => N-Succinyl-L-glutamate. N-Succinyl-L-glutamate 5-semialdehyde + NAD+ + H2O <=> N-Succinyl-L-glutamate + NADH + H+ (R05049, EC 1.2.1.71). Catalysed by succinylglutamic semialdehyde dehydrogenase: astD (DM76_1943).
Step 5: N-Succinyl-L-glutamate => L-Glutamate. N-Succinyl-L-glutamate + H2O <=> L-Glutamate + Succinate (R00411, EC 3.5.1.96). Catalysed by succinylglutamate desuccinylase: astE (DM76_1945).

Proline biosynthesis, glutamate => proline (module M00015, complete in this genome)
Step 1: L-Glutamate => L-Glutamyl 5-phosphate. ATP + L-Glutamate <=> ADP + L-Glutamyl 5-phosphate (R00239, EC 2.7.2.11). Catalysed by glutamate 5-kinase: proB (DM76_694).
Step 2: L-Glutamyl 5-phosphate => L-Glutamate 5-semialdehyde. L-Glutamate 5-semialdehyde + Orthophosphate + NADP+ <=> L-Glutamyl 5-phosphate + NADPH + H+ (R03313, EC 1.2.1.41). Catalysed by glutamate-5-semialdehyde dehydrogenase: proA (DM76_625).
Step 3: L-Glutamate 5-semialdehyde <=> (S)-1-Pyrroline-5-carboxylate. L-Glutamate 5-semialdehyde <=> (S)-1-Pyrroline-5-carboxylate + H2O (R03314). Non-enzymatic.
Step 4: (S)-1-Pyrroline-5-carboxylate <=> L-Proline. L-Proline + NADP+ <=> (S)-1-Pyrroline-5-carboxylate + NADPH + H+ (R01251, EC 1.5.1.2). Catalysed by pyrroline-5-carboxylate reductase: proC (DM76_1353).

Proline degradation, proline => glutamate (module M00970, complete in this genome)
Step 1: L-Proline => (S)-1-Pyrroline-5-carboxylate. L-Proline + Quinone <=> (S)-1-Pyrroline-5-carboxylate + Hydroquinone (R01253, EC 1.5.5.2). Catalysed by RHH-type transcriptional regulator, proline utilization regulon repressor / proline dehydrogenase / delta 1-pyrroline-5-carboxylate dehydrogenase: DM76_974.
Step 2: (S)-1-Pyrroline-5-carboxylate <=> L-Glutamate 5-semialdehyde. L-Glutamate 5-semialdehyde <=> (S)-1-Pyrroline-5-carboxylate + H2O (R03314). Non-enzymatic.
Step 3: L-Glutamate 5-semialdehyde => L-Glutamate. L-Glutamate 5-semialdehyde + NADP+ + H2O <=> L-Glutamate + NADPH + H+ (R13148, EC 1.2.1.88). Catalysed by RHH-type transcriptional regulator, proline utilization regulon repressor / proline dehydrogenase / delta 1-pyrroline-5-carboxylate dehydrogenase: DM76_974.

Polyamine biosynthesis, arginine => agmatine => putrescine => spermidine (module M00133, partly present)
Step 1: L-Arginine => Agmatine. L-Arginine <=> Agmatine + CO2 (R00566, EC 4.1.1.19). Catalysed by arginine decarboxylase: DM76_2048.
Step 2: Agmatine => Putrescine. Reaction R01157. No gene is listed for this step.
Step 3: New starting compound: S-Adenosyl-L-methionine => S-Adenosylmethioninamine. Reaction R00178. No gene is listed for this step.
Step 4: S-Adenosylmethioninamine + Putrescine => Spermidine. S-Adenosylmethioninamine + Putrescine <=> 5'-Methylthioadenosine + Spermidine (R01920, EC 2.5.1.16). Catalysed by spermidine synthase: DM76_645.

Further reactions
N4-Acetylaminobutanal => 4-Acetamidobutanoate. N4-Acetylaminobutanal + NAD+ + H2O <=> 4-Acetamidobutanoate + NADH + H+ (R05050, EC 1.2.1.3). Catalysed by aldehyde dehydrogenase (NAD+): DM76_2155, DM76_3138.
gamma-L-Glutamylputrescine => gamma-Glutamyl-gamma-aminobutyraldehyde. gamma-L-Glutamylputrescine + H2O + Oxygen <=> gamma-Glutamyl-gamma-aminobutyraldehyde + Ammonia + Hydrogen peroxide (R07415, EC 1.4.3.-). Catalysed by gamma-glutamylputrescine oxidase: DM76_3619.
(S)-1-Pyrroline-5-carboxylate <=> L-Proline. L-Proline + NAD+ <=> (S)-1-Pyrroline-5-carboxylate + NADH + H+ (R01248, EC 1.5.1.2). Catalysed by pyrroline-5-carboxylate reductase: proC.
4-Guanidinobutanamide => 4-Guanidinobutanoate. 4-Guanidinobutanamide + H2O <=> 4-Guanidinobutanoate + Ammonia (R03180, EC 3.5.1.4). Catalysed by amidase: DM76_2560, DM76_4446, DM76_4902, DM76_856.
4-Guanidinobutanoate <=> 4-Aminobutanoate. 4-Guanidinobutanoate + H2O <=> 4-Aminobutanoate + Urea (R01990, EC 3.5.3.7). Catalysed by guanidinobutyrase: speB (DM76_3877).
N-Carbamoylputrescine => Putrescine. N-Carbamoylputrescine + H2O <=> Putrescine + CO2 + Ammonia (R01152, EC 3.5.1.53). Catalysed by N-carbamoylputrescine amidase: aguB (DM76_1507).
4-Aminobutyraldehyde => 4-Aminobutanoate. 4-Aminobutyraldehyde + NADP+ + H2O <=> 4-Aminobutanoate + NADPH + H+ (R01986, EC 1.2.1.3). Catalysed by aldehyde dehydrogenase (NAD+): DM76_2155, DM76_3138.
4-Aminobutyraldehyde => 4-Aminobutanoate. 4-Aminobutyraldehyde + NAD+ + H2O <=> 4-Aminobutanoate + NADH + H+ (R02549, EC 1.2.1.3). Catalysed by aldehyde dehydrogenase (NAD+): DM76_2155, DM76_3138.
Carboxyspermidine => Spermidine. Carboxyspermidine <=> Spermidine + CO2 (R09081, EC 4.1.1.96). Catalysed by carboxynorspermidine decarboxylase: DM76_3600.
Creatinine => N-Methylhydantoin. Creatinine + H2O <=> N-Methylhydantoin + Ammonia (R02922, EC 3.5.4.21). Catalysed by cytosine/creatinine deaminase: DM76_3776.
L-Glutamate 5-semialdehyde => L-Glutamate. L-Glutamate 5-semialdehyde + NAD+ + H2O <=> L-Glutamate + NADH + H+ (R00245, EC 1.2.1.88). Catalysed by RHH-type transcriptional regulator, proline utilization regulon repressor / proline dehydrogenase / delta 1-pyrroline-5-carboxylate dehydrogenase: DM76_974.
(S)-1-Pyrroline-5-carboxylate => L-Glutamate. (S)-1-Pyrroline-5-carboxylate + NAD+ + 2 H2O <=> L-Glutamate + NADH + H+ (R00707, EC 1.2.1.88). Catalysed by RHH-type transcriptional regulator, proline utilization regulon repressor / proline dehydrogenase / delta 1-pyrroline-5-carboxylate dehydrogenase: DM76_974.
L-1-Pyrroline-3-hydroxy-5-carboxylate => Hydroxyproline. Hydroxyproline + NAD+ <=> L-1-Pyrroline-3-hydroxy-5-carboxylate + NADH + H+ (R03291, EC 1.5.1.2). Catalysed by pyrroline-5-carboxylate reductase: proC.
L-1-Pyrroline-3-hydroxy-5-carboxylate => Hydroxyproline. Hydroxyproline + NADP+ <=> L-1-Pyrroline-3-hydroxy-5-carboxylate + NADPH + H+ (R03293, EC 1.5.1.2). Catalysed by pyrroline-5-carboxylate reductase: proC.
L-4-Hydroxyglutamate semialdehyde => L-erythro-4-Hydroxyglutamate. L-erythro-4-Hydroxyglutamate + NADH + H+ <=> L-4-Hydroxyglutamate semialdehyde + NAD+ + H2O (R05051, EC 1.2.1.88). Catalysed by RHH-type transcriptional regulator, proline utilization regulon repressor / proline dehydrogenase / delta 1-pyrroline-5-carboxylate dehydrogenase: DM76_974.
L-erythro-4-Hydroxyglutamate => (4R)-4-Hydroxy-2-oxoglutarate. D-Aspartate + (4R)-4-Hydroxy-2-oxoglutarate <=> Oxaloacetate + L-erythro-4-Hydroxyglutamate (R05053, EC 2.6.1.21). Catalysed by D-alanine transaminase: DM76_763.
L-1-Pyrroline-3-hydroxy-5-carboxylate => L-erythro-4-Hydroxyglutamate. L-1-Pyrroline-3-hydroxy-5-carboxylate + NAD+ + 2 H2O <=> L-erythro-4-Hydroxyglutamate + NADH + H+ (R04444, EC 1.2.1.88). Catalysed by RHH-type transcriptional regulator, proline utilization regulon repressor / proline dehydrogenase / delta 1-pyrroline-5-carboxylate dehydrogenase: DM76_974.
L-1-Pyrroline-3-hydroxy-5-carboxylate => L-erythro-4-Hydroxyglutamate. L-1-Pyrroline-3-hydroxy-5-carboxylate + NADP+ + 2 H2O <=> L-erythro-4-Hydroxyglutamate + NADPH + H+ (R04445, EC 1.2.1.88). Catalysed by RHH-type transcriptional regulator, proline utilization regulon repressor / proline dehydrogenase / delta 1-pyrroline-5-carboxylate dehydrogenase: DM76_974.
1-Pyrroline-2-carboxylate => L-Proline. L-Proline + NAD+ <=> 1-Pyrroline-2-carboxylate + NADH + H+ (R01246, EC 1.5.1.1). Catalysed by 1-piperideine-2-carboxylate/1-pyrroline-2-carboxylate reductase [NAD(P)H]: DM76_4933.
1-Pyrroline-2-carboxylate => L-Proline. L-Proline + NADP+ <=> 1-Pyrroline-2-carboxylate + NADPH + H+ (R01249, EC 1.5.1.1). Catalysed by 1-piperideine-2-carboxylate/1-pyrroline-2-carboxylate reductase [NAD(P)H]: DM76_4933.
Peptide => L-Proline. Peptide + H2O <=> L-Proline + Peptide (R00135, EC 3.4.11.5). Catalysed by proline iminopeptidase: pip (DM76_4605).
Carboxynorspermidine => Norspermidine. Carboxynorspermidine <=> Norspermidine + CO2 (R09082, EC 4.1.1.96). Catalysed by carboxynorspermidine decarboxylase: DM76_3600.

Modules complete in this genome
Proline biosynthesis, glutamate => proline (M00015)
Arginine succinyltransferase pathway, arginine => glutamate (M00879)
Proline degradation, proline => glutamate (M00970)
